Aminosugar metabolism in Escherichia coli 174750
Subsystem of AGORA2 Escherichia coli 174750, a genome-scale metabolic model of Escherichia coli 174750, version 2.01. It holds 17 reactions and 31 genes.

- N-acetylneuraminate -> N-acetyl-D-mannosamine + Pyruvate in the cytosol. N-Acetylneuraminate lyase (EC 4.1.3.3), encoded by (WP_000224714.1 or EC174750_RS06025) or (EC174750_RS06025 or WP_000224714.1). Rhea 23299; KEGG R01811; MetaNetX MNXR95296.
- N-acetyl-D-mannosamine + ATP -> N-acetyl-D-mannosamine 6-phosphate(2-) + ADP + H+ in the cytosol. N-Acetyl-D-Mannosamine Kinase (EC 2.7.1.60), encoded by WP_000209011.1 or EC174750_RS06040. Rhea 25256; KEGG R02705; MetaNetX MNXR95805.
- N-acetyl-D-mannosamine 6-phosphate(2-) <-> N-acetyl-D-glucosamine 6-phosphate(2-) in the cytosol. N-acetylmannosamine 6-phosphate epimerase (EC 5.1.3.9), encoded by EC174750_RS06035. MetaNetX MNXR81674.
- N-acetyl-D-glucosamine 6-phosphate(2-) <-> N-Acetyl-D-glucosamine 1-phosphate in the cytosol. Phosphoacetylglucosamine Mutase (EC 5.4.2.3), encoded by EC174750_RS00170 or WP_000816471.1 or WP_004018681.1. MetaNetX MNXR95250.
- N-Acetyl-D-glucosamine 1-phosphate + H+ + UTP -> Diphosphate + UDP-N-acetyl-alpha-D-glucosamine(2-) in the cytosol. UDP-N-Acetylglucosamine Diphosphorylase (EC 2.7.7.23), encoded by 1125634.3.4526_5_4.peg. MetaNetX MNXR105033.
- UDP-N-acetyl-alpha-D-glucosamine(2-) <-> UDP-N-acetyl-D-mannosamine in the cytosol. UDP-N-acetylglucosamine 2-epimerase (EC 5.1.3.14), encoded by WP_000866670.1 or EC174750_RS22120 or EC174750_RS03190 or WP_024166841.1. MetaNetX MNXR55976.
- H2O + 2 NAD+ + UDP-N-acetyl-D-mannosamine -> 3 H+ + 2 NADH + UDP-N-acetyl-D-mannosaminouronate in the cytosol. UDP-N-acetyl-D-mannosamine oxidoreductase (EC 1.1.1.336), encoded by EC174750_RS03185 or WP_000006621.1. MetaNetX MNXR55975.
- H2O + UDP-N-acetyl-alpha-D-glucosamine(2-) <-> N-acetyl-D-mannosamine + H+ + UDP in the cytosol. UDP-N-acetyl-D-glucosamine 2-epimerase (Hydrolysis) (EC 3.2.1.183, 5.1.3.14, 5.1.3.7), encoded by WP_024166841.1 or WP_000866670.1 or EC174750_RS22120 or EC174750_RS03190. KEGG R00414; MetaNetX MNXR105025.
- UDP-N-acetyl-alpha-D-glucosamine(2-) <-> UDP-N-acetyl-D-galactosamine(2-) in the cytosol. UDP-N-Acetylglucosamine 4-Epimerase (EC 5.1.3.7), encoded by EC174750_RS10520 or (EC174750_RS10520 or WP_001265438.1). MetaNetX MNXR55978.
- (R)-3-Hydroxytetradecanoyl-[acyl-carrier protein] + UDP-N-acetyl-alpha-D-glucosamine(2-) <-> acyl carrier protein + UDP-3-O-(3-hydroxytetradecanoyl)-N-acetylglucosamine in the cytosol. UDP-N-acetylglucosamine acyltransferase (EC 2.3.1.129), encoded by EC174750_RS20990 or WP_000565966.1. MetaNetX MNXR38095.
- Phosphoenolpyruvate + UDP-N-acetyl-alpha-D-glucosamine(2-) <-> phosphate + UDP-N-acetyl-3-O-(1-carboxyvinyl)-D-glucosamine in the cytosol. UDP-N-acetylglucosamine 1-carboxyvinyltransferase (EC 2.5.1.7), encoded by WP_000357259.1 or EC174750_RS06210. MetaNetX MNXR55980.
- N-acetyl-D-glucosamine 6-phosphate(2-) + H2O -> Acetate + D-Glucosamine 6-phosphate in the cytosol. N-Acetylglucosamine-6-Phosphate Deacetylase (EC 3.5.1.25), encoded by EC174750_RS18850 or WP_000271170.1 or WP_001556258.1. Rhea 22939; KEGG R02059; MetaNetX MNXR95528.
- D-Glucosamine 6-phosphate + H2O -> D-Fructose 6-phosphate + Ammonium in the cytosol. Glucosamine-6-Phosphate Deaminase (EC 3.5.99.6), encoded by EC174750_RS18845 or WP_001237072.1 or WP_000766900.1. Rhea 12175; KEGG R00765; MetaNetX MNXR99905.
- D-Fructose 6-phosphate + L-glutamine -> D-Glucosamine 6-phosphate + L-glutamate in the cytosol. Glutamine-Fructose-6-Phosphate Transaminase (EC 2.6.1.16), encoded by 1125634.3.4525.peg. MetaNetX MNXR100107.
- N,N-diacetylchitobiose + H2O <-> 2 N-acetyl-D-glucosamine in the cytosol. Hexosaminidase (EC 3.2.1.52), encoded by WP_000529332.1. MetaNetX MNXR5635.
- UDP-glucosamine <-> UDP-galactosamine in the cytosol. UDPglucosamine 4-epimerase, encoded by EC174750_RS10520 or WP_001265438.1.
- ATP + D-Glucosamine -> ADP + D-Glucosamine 6-phosphate + H+ in the cytosol. Hexokinase (D-Glucosamine:ATP) (EC 2.7.1.1, 2.7.1.8), encoded by WP_001208132.1 or EC174750_RS11700. Rhea 10951; KEGG R01961; MetaNetX MNXR100613.